AGORA 1.03 Clostridiales sp. 1_7_47FAA: Ascorbate and aldarate metabolism
Organism: Clostridiales sp. 1_7_47FAA
3 reactions and 4 genes.

1. galactarate dehydratase (GALCTD), EC 4.2.1.42
   D-Galactarate → 5-Dehydro-4-deoxy-D-glucarate + H2O  (cytosol)
   Genes: 457421.5.peg.2303

2. glucarate dehydratase (GLCRD), EC 4.2.1.40
   D-glucarate(2-) → 5-Dehydro-4-deoxy-D-glucarate + H2O  (cytosol)
   Genes: 457421.5.peg.1007 or (457421.5.peg.5656 and 457421.5.peg.5660)

3. D-glucarate hydro-lyase (GLCRHL)
   D-glucarate(2-) → 2-Dehydro-3-deoxy-D-glucarate + H2O  (cytosol)
   Genes: 457421.5.peg.1007 or (457421.5.peg.5656 and 457421.5.peg.5660)

Genes: 457421.5.peg.2303, 457421.5.peg.1007, 457421.5.peg.5656, 457421.5.peg.5660